One subsystem of Coproplasma_avistercoris_corn_gapFilled_adapted (ParkinsonLab/Chicken_microbiome), a genome-scale metabolic model of an organism or community that the file does not name: 5 reactions and 3 genes.

reaction | equation | compartment | EC | gene rule | PMID
D-Glycerate:NAD+ 2-oxidoreductase | NAD + Glycerate ⇌ H+ + NADH + Hydroxypyruvate | cytosol | 1.1.1.81 | k141_254_1338_2282 | -
D-Glycerate:NADP+ 2-oxidoreductase | NADP + Glycerate ⇌ H+ + NADPH + Hydroxypyruvate | cytosol | 1.1.1.81 | k141_254_1338_2282 | -
2-Phospho-D-glycerate 2,3-phosphomutase | 2-Phospho-D-glycerate ⇌ 3-Phosphoglycerate | cytosol | 5.4.2.12 | k141_735_15789_17336 | -
5,10-Methylenetetrahydrofolate:glycine hydroxymethyltransferase | H2O + Glycine + 5-10-Methylenetetrahydrofolate ⇌ L-Serine + Tetrahydrofolate | cytosol | 2.1.2.1 | k141_110_599_1834 | -
5,10-methylenetetrahydromethanopterin:glycine hydroxymethyltransferase | L-Serine + H4MPT → H2O + Glycine + 5,10-Methylenetetrahydromethanopterin | cytosol | 2.1.2.1 | k141_110_599_1834 | - Closed in the default model.

Genes: k141_110_599_1834, k141_254_1338_2282, k141_735_15789_17336

Subsystem: formaldehyde assimilation I (serine pathway)